Reactions with no subsystem in Saccharomyces cerevisiae S288C
Subsystem of Results_151012_ethanol_0.25_iMM904_NADcorrected_1127_FTHFLm_g_m_n_c (tlawrence3/Tasmanian-Devil), a genome-scale metabolic model of Saccharomyces cerevisiae S288C. It holds 15 reactions and 22 genes.

reaction | equation | compartment | EC | gene rule | PMID
R_ALCD2if | Ethanol -> Acetaldehyde | cytosol | - | ADH2 [YMR303C] | -
R_ALLTNr | Allantoin <-> Allantoate | cytosol | - | DAL1 [YIR027C] | -
R_AP4AHr | P1 P4 Bis 5 adenosyl tetraphosphate <-> 2 AMP | cytosol | - | HNT2 [YDR305C] | -
R_DHFRi | 7 8 Dihydrofolate -> 5 6 7 8 Tetrahydrofolate | cytosol | - | DFR1 [YOR236W] | -
R_G5SADr | L Glutamate 5 semialdehyde <-> 1 Pyrroline 5 carboxylate | cytosol | - | - | -
R_GLUDyi | 2_Oxoglutarate -> L_Glutamate | cytosol | - | GDH1 [YOR375C] or GDH3 [YAL062W] | -
R_GTHO | Oxidized_glutathione -> 2 Reduced_glutathione | cytosol | - | (GLR1 [YPL091W] and GRX2 [YDR513W]) or (GLR1 [YPL091W] and GRX1 [YCL035C]) or (GLR1 [YPL091W] and GRX3 [YDR098C]) or (GLR1 [YPL091W] and GRX4 [YER174C]) | -
R_NNAT | AMP + Nicotinate D ribonucleotide -> Deamino_NAD | cytosol | - | NMA1 [YLR328W] or NMA2 [YGR010W] | -
R_OCBTi | Carbamoyl_phosphate + Ornithine -> L_Citrulline | cytosol | - | ARG3 [YJL088W] | -
R_PDHcm | Dihydrolipoamide -> Lipoamide | mitochondrion | - | KGD1 [YIL125W] and KGD2 [YDR148C] and LPD1 [YFL018C] | -
R_PSCVTi | Phosphoenolpyruvate + Shikimate 5 phosphate -> 5 O 1 Carboxyvinyl 3 phosphoshikimate | cytosol | - | ARO1 [YDR127W] | -
R_SHK3D | 3_Dehydroshikimate -> Shikimate | cytosol | - | ARO1 [YDR127W] | -
R_THIORDXp: Hydrogen peroxide reductase  thioredoxin   peroxisomal | Reduced_thioredoxin <-> Oxidized_thioredoxin | peroxisome | 1.11.1.15, 1.11.1.16 | (AHP1 [YLR109W] and TRX1 [YLR043C]) or (AHP1 [YLR109W] and TRX2 [YGR209C]) | -
R_TMPKr | Thiamin_monophosphate <-> Thiamine_diphosphate | cytosol | - | - | -
R_UGLYCHr | Ureidoglycolate <-> CO2 + Glyoxylate | cytosol | - | DAL3 [YIR032C] | -